119602.564 (emmamglass/Bacterial_Pathogens_GENRE_Database): Nitrogen metabolism
Organism: Streptococcus dysgalactiae subsp. equisimilis
5 reactions and 11 genes.
The model file names no subsystems; reactions are grouped by the subsystem or pathway that their identifiers have in BiGG, VMH, KEGG or MetaCyc, so a group may be only a fragment of its pathway.
Gene identifiers with a prefix, such as scv:A4G25_02215, appear to be sequence matches in KEGG and can belong to other species.

1. Nitrous-Oxide:Ferricytochrome-C Oxidoreductase (rxn05801_c), EC 1.7.2.5
   2 NO + AH2 ⇌ Nitrous oxide + H2O + A  (cytosol)
   Genes: scv:A4G25_02215 or tam:Theam_1825

2. ATP:carbamate phosphotransferase (rxn01016_c), EC 2.7.2.2
   Carbamate + ATP ⇌ ADP + Carbamoylphosphate  (cytosol)
   Genes: sda:GGS_0766 or haxi:HAALTHF_04080n or sdg:SDE12394_08015 or sda:GGS_0767

3. ethylnitronate:oxygen 2-oxidoreductase (nitrite-forming) (rxn14250_c), EC 1.13.12.16
   Ethylnitronate + O2 + H+ + FMNH2 ⇌ Acetaldehyde + H2O + FMN + Nitrite  (cytosol)
   Genes: amij:EQM06_11510 or abut:Ami103574_14870

4. ammonium-hydroxide:NADP+ oxidoreductase (rxn14028_c), EC 1.7.1.4
   Nitrite + 3 NADH + 4 H+ → NH4OH + H2O + 3 NAD  (cytosol)
   Genes: sale:EPH95_11485 or dsy:DSY1991

5. reduced ferredoxin:dinitrogen oxidoreductase (ATP-hydrolysing) (rxn06874_c), EC 1.18.6.1
   N2 + 8 Reducedferredoxin + 16 H2O + 16 ATP ⇌ 8 Oxidizedferredoxin + H2 + 16 ADP + 16 Phosphate + 2 NH3 + 6 H+  (cytosol)
   Genes: mig:Metig_1207